AGORA 1.03 Yersinia pseudotuberculosis YPIII: Purine synthesis
Organism: Yersinia pseudotuberculosis YPIII
13 reactions and 13 genes.

1. adenylsuccinate lyase, EC 4.3.2.2
   N6-(1,2-Dicarboxyethyl)-AMP <=> AMP + Fumarate  (cytosol)
   Genes: 502800.3.peg.1697

2. adenylosuccinate lyase, EC 4.3.2.2
   (S)-2-[5-Amino-1-(5-phospho-D-ribosyl)imidazole-4-carboxamido]succinate <=> 5-Amino-1-(5-Phospho-D-ribosyl)imidazole-4-carboxamide + Fumarate  (cytosol)
   Genes: 502800.3.peg.1697

3. Phosphoribosylaminoimidazolecarboxamide Formyltransferase, EC 2.1.2.3
   10-Formyltetrahydrofolate + 5-Amino-1-(5-Phospho-D-ribosyl)imidazole-4-carboxamide <=> 5-Formamido-1-(5-phospho-D-ribosyl)imidazole-4-carboxamide + 5,6,7,8-Tetrahydrofolate  (cytosol)
   Genes: 502800.3.peg.353

4. IMP Cyclohydrolase, EC 2.1.2.3, 3.5.4.10
   H2O + IMP <=> 5-Formamido-1-(5-phospho-D-ribosyl)imidazole-4-carboxamide  (cytosol)
   Genes: 502800.3.peg.353

5. Glutamine Phosphoribosyldiphosphate Amidotransferase, EC 2.4.2.14
   L-glutamine + H2O + 5-Phospho-alpha-D-ribose 1-diphosphate => L-glutamate(1-) + Diphosphate + 5-Phospho-beta-D-ribosylamine  (cytosol)
   Genes: 502800.3.peg.1514

6. phosphoribosylglycinamide synthetase
   ATP + Glycine + 5-Phospho-beta-D-ribosylamine => ADP + N1-(5-Phospho-D-ribosyl)glycinamide + H+ + phosphate  (cytosol)
   Genes: 502800.3.peg.352

7. phosphoribosylglycinamide formyltransferase, irreversible
   10-Formyltetrahydrofolate + N1-(5-Phospho-D-ribosyl)glycinamide => N2-Formyl-N1-(5-phospho-D-ribosyl)glycinamide + H+ + 5,6,7,8-Tetrahydrofolate  (cytosol)
   Genes: 502800.3.peg.1330 or 502800.3.peg.2410

8. Phosphoribosylformylglycinamidine Synthase, EC 6.3.5.3
   ATP + N2-Formyl-N1-(5-phospho-D-ribosyl)glycinamide + L-glutamine + H2O => ADP + 2-(Formamido)-N1-(5-phospho-D-ribosyl)acetamidine + L-glutamate(1-) + H+ + phosphate  (cytosol)
   Genes: 502800.3.peg.1237

9. phosphoribosylaminoimidazole synthase, EC 6.3.3.1
   ATP + 2-(Formamido)-N1-(5-phospho-D-ribosyl)acetamidine => ADP + 5-amino-1-(5-phospho-D-ribosyl)imidazole + 2 H+ + phosphate  (cytosol)
   Genes: 502800.3.peg.1331

10. Phosphoribosylaminoimidazole carboxylase
   5-amino-1-(5-phospho-D-ribosyl)imidazole + ATP + Bicarbonate => 5-amino-1-(5-phospho-D-ribosyl)imidazole-4-carboxylate + ADP + H+ + phosphate  (cytosol)
   Genes: 502800.3.peg.3112 or 502800.3.peg.3113

11. phosphoribosylaminoimidazolesuccinocarboxamide synthase, EC 6.3.2.6
   5-amino-1-(5-phospho-D-ribosyl)imidazole-4-carboxylate + L-aspartate(1-) + ATP => (S)-2-[5-Amino-1-(5-phospho-D-ribosyl)imidazole-4-carboxamido]succinate + ADP + H+ + phosphate  (cytosol)
   Genes: 502800.3.peg.1344

12. GAR transformylase-T, EC 2.1.2, 2.1.2.-
   ATP + Formate + N1-(5-Phospho-D-ribosyl)glycinamide => ADP + N2-Formyl-N1-(5-phospho-D-ribosyl)glycinamide + H+ + phosphate  (cytosol)
   Genes: g.1842.peg.1176

13. Insosine Kinase, EC 2.7.1.73
   ATP + Inosine => ADP + H+ + IMP  (cytosol)
   Genes: g.1842.peg.2172